One subsystem of 556499.3 (emmamglass/ProbioticsAndWomensHealth), a genome-scale metabolic model of Propionibacterium acidifaciens: 27 reactions and 27 genes.
The model file names no subsystems; reactions are grouped by the subsystem or pathway that their identifiers have in BiGG, VMH, KEGG or MetaCyc, so a group may be only a fragment of its pathway.
The model names genes by KEGG entries, such as roh:FIU89_00545. These are probably homologs, not this organism's own genes.

- NH3 + 2,5-Dioxopentanoate -> 1-Pyrroline-4-hydroxy-2-carboxylate + H2O + H+ in the cytosol. 1-Pyrroline-4-hydroxy-2-carboxylate aminohydrolase (decyclizing) (EC 3.5.4.22), encoded by roh:FIU89_00545 or rid:RIdsm_05106.
- (2S,4R)-2-amino-4-hydroxypentanedioate + 2-Oxoglutarate <-> (2R)-2-hydroxy-4-oxopentanedioate + L-Glutamate in the cytosol. L-erythro-4-Hydroxyglutamate:2-oxoglutarate aminotransferase (EC 2.6.1.1, 2.6.1.23), encoded by gvi:glr2600.
- Acetyl-CoA + L-Glutamate -> N-Acetyl-L-glutamate + CoA + H+ in the cytosol. Amino-Acid N-Acetyltransferase (EC 2.3.1.1), encoded by mbat:BN1208_1160 or pacd:EGX94_01990 or bsn:BSn5_00860 or bgg:CFK41_07195.
- N-Acetylornithine + L-Glutamate <-> Ornithine + N-Acetyl-L-glutamate in the cytosol. 2-N-acetyl-L-ornithine:L-glutamate N-acetyltransferase (EC 2.3.1.35), encoded by pacd:EGX94_01990.
- Ornithine -> L-Proline + NH3 in the cytosol. L-Ornithine Ammonia-Lyase (Cyclizing; L-Proline-Forming) (EC 4.3.1.12), encoded by sma:SAVERM_3645 or car:cauri_1343.
- L-Proline + NADP <-> 1-Pyrroline-5-carboxylate + NADPH + 2 H+ in the cytosol. 1-pyrroline-5-carboxylate reductase (EC 1.5.1.2), encoded by pacd:EGX94_08470.
- NAD + L-Proline <-> NADH + 2 H+ + 1-Pyrroline-5-carboxylate in the cytosol. 1-pyrroline-5-carboxylate reductase (EC 1.5.1.2), encoded by pacd:EGX94_08470.
- L-Proline -> D-Proline in the cytosol. Proline Racemase (EC 5.1.1.4), encoded by hdi:HDIA_0807.
- Ornithine + Carbamoylphosphate -> Phosphate + H+ + Citrulline in the cytosol. Carbamoyl-phosphate:L-ornithine carbamoyltransferase (EC 2.1.3.3), encoded by pacd:EGX94_07255.
- ATP + N-Acetyl-L-glutamate <-> n-acetylglutamyl-phosphate + ADP in the cytosol. ACETYLGLUTKIN-RXN (EC 2.7.2.8), encoded by pacd:EGX94_01985.
- NADPH + H+ + n-acetylglutamyl-phosphate <-> NADP + Phosphate + 2-Acetamido-5-oxopentanoate in the cytosol. N-Acetyl-G-Glutamyl-Phosphate Reductase, Irreversible, Mitochondrial (EC 1.2.1.38), encoded by pacd:EGX94_01995.
- 2-Oxoglutarate + N-Acetylornithine <-> 2-Acetamido-5-oxopentanoate + L-Glutamate in the cytosol. 2-N-acetyl-L-ornithine:2-oxoglutarate 5-aminotransferase (EC 2.6.1.11), encoded by pacd:EGX94_01980.
- L-Glutamate5-semialdehyde + H2O + NAD <-> NADH + L-Glutamate + 2 H+ in the cytosol. L-Glutamate 5-semialdehyde:NAD+ oxidoreductase (EC 1.2.1.88, 1.5.1.12), encoded by gvi:gvip380.
- ATP + L-Glutamate <-> L-Glutamyl 5-phosphate + ADP in the cytosol. ATP-L-glutamate 5-phosphotransferase (EC 2.7.2.11), encoded by pacd:EGX94_11565.
- NADPH + H+ + L-Glutamyl 5-phosphate -> NADP + Phosphate + L-Glutamate5-semialdehyde in the cytosol. Glutamate-5-Semialdehyde Dehydrogenase, Glyoxysome (EC 1.2.1.41), encoded by pacd:EGX94_11570.
- (2R)-2-hydroxy-4-oxopentanedioate <-> Pyruvate + Glyoxalate in the cytosol. D-4-Hydroxy-2-oxoglutarate glyoxylate-lyase (EC 4.1.1.3, 4.1.2.14, 4.1.3.16), encoded by sti:Sthe_0488.
- 4-Aminobutanal + H2O + NADP <-> GABA + NADPH + 2 H+ in the cytosol. 4-Aminobutyraldehyde:NAD+ oxidoreductase (EC 1.2.1.3), encoded by paus:NCTC13651_02003.
- H2O + NAD + 4-Aminobutanal <-> NADH + 2 H+ + GABA in the cytosol. 1-pyrroline dehydrogenase (EC 1.2.1.-, 1.2.1.19, 1.2.1.3), encoded by paus:NCTC13651_02003.
- trans-4-Hydroxy-L-proline + NAD <-> 3-Hydroxy-L-1-pyrroline-5-carboxylate + NADH + 2 H+ in the cytosol. HPROa (EC 1.5.1.2), encoded by pacd:EGX94_08470.
- NADP + trans-4-Hydroxy-L-proline <-> NADPH + 2 H+ + 3-Hydroxy-L-1-pyrroline-5-carboxylate in the cytosol. L-hydroxyproline dehydrogenase (NADP) (EC 1.5.1.2), encoded by pacd:EGX94_08470.
- Acetyl-CoA + Putrescine -> N-Acetylputrescine + CoA + H+ in the cytosol. Acetyl-Coa:Putrescine N-Acetyltransferase (EC 2.3.1.57), encoded by hsn:DV733_16235 or rrd:RradSPS_2327.
- H2O + O2 + N-Acetylputrescine -> NH3 + H2O2 + N4-Acetylaminobutanal in the cytosol. N-Acetylputrescine:oxygen (EC 1.4.3.4), encoded by pacd:EGX94_08330.
- N4-Acetylaminobutanal + H2O + NAD <-> 4-Acetamidobutanoate + NADH + 2 H+ in the cytosol. N4-Acetylaminobutanal:NAD+ oxidoreductase (EC 1.2.1.3), encoded by paus:NCTC13651_02003.
- 4-Hydroxy-L-glutamate + NADH + 2 H+ <-> L-4-Hydroxyglutamatesemialdehyde + H2O + NAD in the cytosol. L-erythro-4-Hydroxyglutamate:NAD+ oxidoreductase (EC 1.5.1.12, 1.5.99.8), encoded by gvi:gvip380.
- 4-Guanidinobutanamide + H2O -> 4-Guanidinobutanoate + NH3 in the cytosol. 4-Guanidinobutanamide amidohydrolase (EC 3.5.1.4), encoded by vei:Veis_0353 or lagg:B0E33_10030.
- Creatinine + H2O + H+ <-> N-Methylhydantoin + NH3 in the cytosol. Creatinine iminohydrolase (EC 3.5.4.1, 3.5.4.21), encoded by rhz:RHPLAN_22380.
- Allophanate + H2O + 3 H+ -> 2 CO2 + 2 NH3 in the cytosol. Urea-1-carboxylate amidohydrolase (EC 3.5.1.54), encoded by ndp:E2C04_14660.

Subsystem: Arginine and proline metabolism